Amino sugar and nucleotide sugar metabolism in Eubacterium sulci ATCC 35585
Subsystem of 888727.210 (emmamglass/PATHGENN), a genome-scale metabolic model of Eubacterium sulci ATCC 35585. It holds 10 reactions and 10 genes.
The model file names no subsystems; reactions are grouped by the subsystem or pathway that their identifiers have in BiGG, VMH, KEGG or MetaCyc, so a group may be only a fragment of its pathway.
The model names genes by KEGG entries, such as pth:PTH_2281. These are probably homologs, not this organism's own genes.

- Chitobiose + H2O <=> 2 N-Acetyl-beta-D-glucosamine in the cytosol. chitobiose N-acetylglucosaminohydrolase (EC 3.2.1.52), encoded by pth:PTH_2281 or abra:BN85314460 or rmr:Rmar_0925.
- UDP-L-Ara4O + L-Glutamate <=> UDP-L-Ara4N + 2-Oxoglutarate in the cytosol. rxn07474 (EC 2.6.1.87, 2.6.1.92), encoded by drs:DEHRE_13200.
- D-Glucosamine phosphate <=> D-Glucosamine1-phosphate in the cytosol. Phosphoglucosamine Mutase (EC 5.4.2.10), encoded by euu:ADJ67_02215.
- Acetyl-CoA + D-Glucosamine1-phosphate => CoA + H+ + N-Acetyl-D-glucosamine1-phosphate in the cytosol. Glucosamine-1-Phosphate N-Acetyltransferase (EC 2.3.1.157), encoded by amic:Ami3637_02245.
- N-Acetyl-D-glucosamine1-phosphate + UTP <=> PPi + UDP-N-acetylglucosamine in the cytosol. Udp-N-Acetylglucosamine Diphosphorylase (EC 2.7.7.23), encoded by amic:Ami3637_02245.
- UDP-N-acetylglucosamine => UDP-2-acetamido-2,6-dideoxy-beta-L-arabino-4-hexulose + H2O in the cytosol. Udp-N-Acetylglucosamine Hydro-Lyase (Inverting; Udp-2-Acetamido-2,6-Dideoxy-Beta-L-Arabino-Hexos-4-Ulose-Forming) (EC 4.2.1.115), encoded by gah:GAH_01467.
- H2O + 2 NAD + UDP-N-acetylglucosamine <=> UDP-N-acetyl-D-glucosaminouronate + 2 NADH + 3 H+ in the cytosol. UDP-N-acetyl-D-glucosamine:NAD+ 6-oxidoreductase (EC 1.1.1.136), encoded by euu:ADJ67_02495.
- UDP-N-acetylglucosamine + Phosphoenolpyruvate => UDP-N-acetylglucosamine enolpyruvate + Phosphate in the cytosol. Phosphoenolpyruvate:Udp-N-Acetyl-D-Glucosamine 1-Carboxyvinyl-Transferase (EC 2.5.1.7), encoded by euu:ADJ67_07325.
- NADP + UDP-MurNAc <=> UDP-N-acetylglucosamine enolpyruvate + NADPH + H+ in the cytosol. UDP-N-acetylmuramate:NADP+ oxidoreductase (EC 1.1.1.158, 1.3.1.98), encoded by euu:ADJ67_07225.
- UDP-MurNAc + NAD <=> NADH + H+ + UDP-N-acetylglucosamine enolpyruvate in the cytosol. UDP-N-acetylmuramate:NADP+ oxidoreductase (EC 1.1.1.158, 1.3.1.98), encoded by euu:ADJ67_07225.

Genes: pth:PTH_2281, abra:BN85314460, rmr:Rmar_0925, drs:DEHRE_13200, euu:ADJ67_02215, gah:GAH_01467, euu:ADJ67_07225, amic:Ami3637_02245, euu:ADJ67_02495, euu:ADJ67_07325